guanine and guanosine salvage in an organism or community that the file does not name
Subsystem of Rectum.out.p_ctg.gfa.seq.fa.len.circular.fa.047 (ParkinsonLab/ChickenGIT_modeling), a genome-scale metabolic model of an organism or community that the file does not name. It holds 11 reactions and 2 genes.

1. Adenosine:phosphate alpha-D-ribosyltransferase, EC 2.4.2.1
   Phosphate + Adenosine ⇌ Ribose 1-phosphate + Adenine  (cytosol)
   Genes: Rectum_out_p_ctg_gfa_seq_fa_len_circular_1011525_1010827
   KEGG R01561; MetaNetX MNXR103343

2. Deoxyadenosine:orthophosphate ribosyltransferase, EC 2.4.2.1
   Phosphate + Deoxyadenosine ⇌ Adenine + deoxyribose-1-phosphate  (cytosol)
   Genes: Rectum_out_p_ctg_gfa_seq_fa_len_circular_1011525_1010827
   KEGG R02557; MetaNetX MNXR103344

3. Deoxyguanosine:orthophosphate ribosyltransferase, EC 2.4.2.2, 2.4.2.4
   Phosphate + Deoxyguanosine ⇌ deoxyribose-1-phosphate + Guanine  (cytosol)
   Genes: Rectum_out_p_ctg_gfa_seq_fa_len_circular_1011525_1010827 or Rectum_out_p_ctg_gfa_seq_fa_len_circular_133876_135048
   KEGG R01969; MetaNetX MNXR103346

4. guanosine:phosphate alpha-D-ribosyltransferase, EC 2.4.2.1
   Phosphate + Guanosine ⇌ Ribose 1-phosphate + Guanine  (cytosol)
   Genes: Rectum_out_p_ctg_gfa_seq_fa_len_circular_1011525_1010827
   KEGG R02147; MetaNetX MNXR103345

5. inosine:phosphate alpha-D-ribosyltransferase, EC 2.4.2.1
   Phosphate + Inosine ⇌ Ribose 1-phosphate + HYXN  (cytosol)
   Genes: Rectum_out_p_ctg_gfa_seq_fa_len_circular_1011525_1010827
   KEGG R01863; MetaNetX MNXR103347

6. Deoxyinosine:orthophosphate ribosyltransferase, EC 2.4.2.2, 2.4.2.4
   Phosphate + Deoxyinosine ⇌ deoxyribose-1-phosphate + HYXN  (cytosol)
   Genes: Rectum_out_p_ctg_gfa_seq_fa_len_circular_1011525_1010827 or Rectum_out_p_ctg_gfa_seq_fa_len_circular_133876_135048
   KEGG R02748; MetaNetX MNXR103348

7. deoxyuridine:orthophosphate 2-deoxy-D-ribosyltransferase, EC 2.4.2.2, 2.4.2.4
   Phosphate + Deoxyuridine ⇌ Uracil + deoxyribose-1-phosphate  (cytosol)
   Genes: Rectum_out_p_ctg_gfa_seq_fa_len_circular_1011525_1010827 or Rectum_out_p_ctg_gfa_seq_fa_len_circular_133876_135048
   KEGG R02484; MetaNetX MNXR97818

8. purine-nucleoside:phosphate ribosyltransferase, EC 2.4.2.1
   Phosphate + Nebularine ⇌ Ribose 1-phosphate + Purine  (cytosol)
   Genes: Rectum_out_p_ctg_gfa_seq_fa_len_circular_1011525_1010827
   KEGG R08368; MetaNetX MNXR103350

9. N-Ribosylnicotinamide:orthophosphate ribosyltransferase, EC 2.4.2.1
   Phosphate + N-Ribosylnicotinamide → H+ + Ribose 1-phosphate + Nicotinamide  (cytosol)
   Genes: Rectum_out_p_ctg_gfa_seq_fa_len_circular_1011525_1010827
   KEGG R02294; MetaNetX MNXR103048

10. Nicotinate D-ribonucleoside:orthophosphate ribosyltransferase, EC 2.4.2.1
   Phosphate + Nicotinate D-ribonucleoside → H+ + Ribose 1-phosphate + Niacin  (cytosol)
   Genes: Rectum_out_p_ctg_gfa_seq_fa_len_circular_1011525_1010827
   KEGG R02295; MetaNetX MNXR102011

11. Xanthosine:orthophosphate ribosyltransferase, EC 2.4.2.1
   Phosphate + Xanthosine → Ribose 1-phosphate + XAN  (cytosol)
   Genes: Rectum_out_p_ctg_gfa_seq_fa_len_circular_1011525_1010827
   KEGG R02297; MetaNetX MNXR103349

Genes: Rectum_out_p_ctg_gfa_seq_fa_len_circular_1011525_1010827, Rectum_out_p_ctg_gfa_seq_fa_len_circular_133876_135048